Transport, ABC system in an organism or community that the file does not name
Subsystem of 1101 (emmaatlls/git_repository_emma), a genome-scale metabolic model of an organism or community that the file does not name. It holds 32 reactions and 50 genes.
The model file names no subsystems; reactions are grouped by the subsystem or pathway that their identifiers have in BiGG, VMH, KEGG or MetaCyc, so a group may be only a fragment of its pathway.

- 4-Aminobutanoate [periplasm] + ATP [cytosol] + H2O [cytosol] => 4-Aminobutanoate [cytosol] + ADP [cytosol] + H+ [cytosol] + Phosphate [cytosol]. GABA transport via ABC system  periplasm, encoded by HAOEBK_01711 and HAOEBK_05970 and HAOEBK_05971 and HAOEBK_05984.
- L-alanine-L-glutamate [periplasm] + ATP [cytosol] + H2O [cytosol] => L-alanine-L-glutamate [cytosol] + ADP [cytosol] + H+ [cytosol] + Phosphate [cytosol]. L Alaninylglutamate  LalaLglu  transport via ABC system  periplasm, encoded by (HAOEBK_00181 and HAOEBK_00197 and HAOEBK_02624 and HAOEBK_02625 and HAOEBK_02626) or (HAOEBK_00197 and HAOEBK_00702 and HAOEBK_02624 and HAOEBK_02625 and HAOEBK_02626) or (HAOEBK_00197 and HAOEBK_02623 and HAOEBK_02624 and HAOEBK_02625 and HAOEBK_02626).
- L alaninylhistidine [periplasm] + ATP [cytosol] + H2O [cytosol] => ADP [cytosol] + L alaninylhistidine [cytosol] + H+ [cytosol] + Phosphate [cytosol]. L Alaninylhistidine  Ala His  transport via ABC system  periplasm, encoded by (HAOEBK_00181 and HAOEBK_00197 and HAOEBK_02624 and HAOEBK_02625 and HAOEBK_02626) or (HAOEBK_00197 and HAOEBK_00702 and HAOEBK_02624 and HAOEBK_02625 and HAOEBK_02626) or (HAOEBK_00197 and HAOEBK_02623 and HAOEBK_02624 and HAOEBK_02625 and HAOEBK_02626).
- L alaninylleucine [periplasm] + ATP [cytosol] + H2O [cytosol] => ADP [cytosol] + L alaninylleucine [cytosol] + H+ [cytosol] + Phosphate [cytosol]. L Alaninylleucine  Ala Leu  transport via ABC system  periplasm, encoded by (HAOEBK_00181 and HAOEBK_00197 and HAOEBK_02624 and HAOEBK_02625 and HAOEBK_02626) or (HAOEBK_00197 and HAOEBK_00702 and HAOEBK_02624 and HAOEBK_02625 and HAOEBK_02626) or (HAOEBK_00197 and HAOEBK_02623 and HAOEBK_02624 and HAOEBK_02625 and HAOEBK_02626).
- L alaninylthreonine [periplasm] + ATP [cytosol] + H2O [cytosol] => ADP [cytosol] + L alaninylthreonine [cytosol] + H+ [cytosol] + Phosphate [cytosol]. L Alaninylthreonine  Ala thr  transport via ABC system  periplasm, encoded by (HAOEBK_00181 and HAOEBK_00197 and HAOEBK_02624 and HAOEBK_02625 and HAOEBK_02626) or (HAOEBK_00197 and HAOEBK_00702 and HAOEBK_02624 and HAOEBK_02625 and HAOEBK_02626) or (HAOEBK_00197 and HAOEBK_02623 and HAOEBK_02624 and HAOEBK_02625 and HAOEBK_02626).
- L alaninyltryptophan [periplasm] + ATP [cytosol] + H2O [cytosol] => ADP [cytosol] + L alaninyltryptophan [cytosol] + H+ [cytosol] + Phosphate [cytosol]. L Alaninyltryptophan  Ala Trp  transport via ABC system  periplasm, encoded by (HAOEBK_00181 and HAOEBK_00197 and HAOEBK_02624 and HAOEBK_02625 and HAOEBK_02626) or (HAOEBK_00197 and HAOEBK_00702 and HAOEBK_02624 and HAOEBK_02625 and HAOEBK_02626) or (HAOEBK_00197 and HAOEBK_02623 and HAOEBK_02624 and HAOEBK_02625 and HAOEBK_02626).
- ATP [cytosol] + Beta alanylL alanine [periplasm] + H2O [cytosol] => ADP [cytosol] + Beta alanylL alanine [cytosol] + H+ [cytosol] + Phosphate [cytosol]. Beta alanyl L alanine transport via ABC system  periplasm, encoded by (HAOEBK_00181 and HAOEBK_00197 and HAOEBK_02624 and HAOEBK_02625 and HAOEBK_02626) or (HAOEBK_00197 and HAOEBK_00702 and HAOEBK_02624 and HAOEBK_02625 and HAOEBK_02626) or (HAOEBK_00197 and HAOEBK_02623 and HAOEBK_02624 and HAOEBK_02625 and HAOEBK_02626).
- ATP [cytosol] + Beta alanyl beta alanine [periplasm] + H2O [cytosol] => ADP [cytosol] + Beta alanyl beta alanine [cytosol] + H+ [cytosol] + Phosphate [cytosol]. Beta alanyl beta alanine transport via ABC system  periplasm, encoded by (HAOEBK_00181 and HAOEBK_00197 and HAOEBK_02624 and HAOEBK_02625 and HAOEBK_02626) or (HAOEBK_00197 and HAOEBK_00702 and HAOEBK_02624 and HAOEBK_02625 and HAOEBK_02626) or (HAOEBK_00197 and HAOEBK_02623 and HAOEBK_02624 and HAOEBK_02625 and HAOEBK_02626).
- ATP [cytosol] + Beta alanylL glycine [periplasm] + H2O [cytosol] => ADP [cytosol] + Beta alanylL glycine [cytosol] + H+ [cytosol] + Phosphate [cytosol]. Beta alanyl L glycine transport via ABC system  periplasm, encoded by (HAOEBK_00181 and HAOEBK_00197 and HAOEBK_02624 and HAOEBK_02625 and HAOEBK_02626) or (HAOEBK_00197 and HAOEBK_00702 and HAOEBK_02624 and HAOEBK_02625 and HAOEBK_02626) or (HAOEBK_00197 and HAOEBK_02623 and HAOEBK_02624 and HAOEBK_02625 and HAOEBK_02626).
- ATP [cytosol] + Beta alanylL leucine [periplasm] + H2O [cytosol] => ADP [cytosol] + Beta alanylL leucine [cytosol] + H+ [cytosol] + Phosphate [cytosol]. Beta alanyl L leucine transport via ABC system  periplasm, encoded by (HAOEBK_00181 and HAOEBK_00197 and HAOEBK_02624 and HAOEBK_02625 and HAOEBK_02626) or (HAOEBK_00197 and HAOEBK_00702 and HAOEBK_02624 and HAOEBK_02625 and HAOEBK_02626) or (HAOEBK_00197 and HAOEBK_02623 and HAOEBK_02624 and HAOEBK_02625 and HAOEBK_02626).
- ATP [cytosol] + Beta Alaninamide [periplasm] + H2O [cytosol] => ADP [cytosol] + Beta Alaninamide [cytosol] + H+ [cytosol] + Phosphate [cytosol]. Beta alanyl L alanine transport via ABC system  periplasm, encoded by (HAOEBK_00181 and HAOEBK_00197 and HAOEBK_02624 and HAOEBK_02625 and HAOEBK_02626) or (HAOEBK_00197 and HAOEBK_00702 and HAOEBK_02624 and HAOEBK_02625 and HAOEBK_02626) or (HAOEBK_00197 and HAOEBK_02623 and HAOEBK_02624 and HAOEBK_02625 and HAOEBK_02626).
- ATP [cytosol] + L-Carnosine [periplasm] + H2O [cytosol] => ADP [cytosol] + L-Carnosine [cytosol] + H+ [cytosol] + Phosphate [cytosol]. Carnosine transport via ABC system  periplasm, encoded by (HAOEBK_00181 and HAOEBK_00197 and HAOEBK_02624 and HAOEBK_02625 and HAOEBK_02626) or (HAOEBK_00197 and HAOEBK_00702 and HAOEBK_02624 and HAOEBK_02625 and HAOEBK_02626) or (HAOEBK_00197 and HAOEBK_02623 and HAOEBK_02624 and HAOEBK_02625 and HAOEBK_02626).
- ATP [cytosol] + H2O [cytosol] + D-Lysine [periplasm] => ADP [cytosol] + H+ [cytosol] + D-Lysine [cytosol] + Phosphate [cytosol]. D lysine transport via ABC system  periplasm, encoded by (HAOEBK_00458 and HAOEBK_02401 and HAOEBK_02403 and HAOEBK_04184) or (HAOEBK_00459 and HAOEBK_01391 and HAOEBK_02401 and HAOEBK_04184) or (HAOEBK_01121 and HAOEBK_03453 and HAOEBK_04185 and HAOEBK_04186).
- ATP [cytosol] + N,N-Dimethylglycine [periplasm] + H2O [cytosol] => ADP [cytosol] + N,N-Dimethylglycine [cytosol] + H+ [cytosol] + Phosphate [cytosol]. Glycine betaine transport via ABC system  periplasm, encoded by HAOEBK_04787 and HAOEBK_04788 and HAOEBK_04789.
- ATP [cytosol] + Dimethyl sulfone [periplasm] + H2O [cytosol] => ADP [cytosol] + Dimethyl sulfone [cytosol] + H+ [cytosol] + Phosphate [cytosol]. Dimethyl sulfone transport via ABC system  periplasm, encoded by HAOEBK_01683 or (HAOEBK_01219 and HAOEBK_01220 and HAOEBK_01594).
- ATP [cytosol] + H2O [cytosol] + D Valine [periplasm] => ADP [cytosol] + H+ [cytosol] + Phosphate [cytosol] + D Valine [cytosol]. D valine transport via ABC system  periplasm, encoded by HAOEBK_00038 and HAOEBK_00039 and HAOEBK_00040 and HAOEBK_00041 and HAOEBK_00042.
- ATP [cytosol] + L Ectoine [periplasm] + H2O [cytosol] => ADP [cytosol] + L Ectoine [cytosol] + H+ [cytosol] + Phosphate [cytosol]. L ectoine transport via ABC system  periplasm, encoded by HAOEBK_01368 and HAOEBK_01369 and HAOEBK_01370 and HAOEBK_01371.
- ATP [cytosol] + L glycinylglutamine [periplasm] + H2O [cytosol] => ADP [cytosol] + L glycinylglutamine [cytosol] + H+ [cytosol] + Phosphate [cytosol]. L Glycinylglutamine  Gly Gln  transport via ABC system  periplasm, encoded by (HAOEBK_00181 and HAOEBK_00197 and HAOEBK_02624 and HAOEBK_02625 and HAOEBK_02626) or (HAOEBK_00197 and HAOEBK_00702 and HAOEBK_02624 and HAOEBK_02625 and HAOEBK_02626) or (HAOEBK_00197 and HAOEBK_02623 and HAOEBK_02624 and HAOEBK_02625 and HAOEBK_02626).
- ATP [cytosol] + L glycinylglutamate [periplasm] + H2O [cytosol] => ADP [cytosol] + L glycinylglutamate [cytosol] + H+ [cytosol] + Phosphate [cytosol]. L Glycinylglutamate  Gly Glu  transport via ABC system  periplasm, encoded by (HAOEBK_00181 and HAOEBK_00197 and HAOEBK_02624 and HAOEBK_02625 and HAOEBK_02626) or (HAOEBK_00197 and HAOEBK_00702 and HAOEBK_02624 and HAOEBK_02625 and HAOEBK_02626) or (HAOEBK_00197 and HAOEBK_02623 and HAOEBK_02624 and HAOEBK_02625 and HAOEBK_02626).
- ATP [cytosol] + Glycylglycine [periplasm] + H2O [cytosol] => ADP [cytosol] + Glycylglycine [cytosol] + H+ [cytosol] + Phosphate [cytosol]. L Glycinilglycine  Gly Gly  transport via ABC system  periplasm, encoded by (HAOEBK_00181 and HAOEBK_00197 and HAOEBK_02624 and HAOEBK_02625 and HAOEBK_02626) or (HAOEBK_00197 and HAOEBK_00702 and HAOEBK_02624 and HAOEBK_02625 and HAOEBK_02626) or (HAOEBK_00197 and HAOEBK_02623 and HAOEBK_02624 and HAOEBK_02625 and HAOEBK_02626).
- ATP [cytosol] + L Glycinylmethionine [periplasm] + H2O [cytosol] => ADP [cytosol] + L Glycinylmethionine [cytosol] + H+ [cytosol] + Phosphate [cytosol]. L Glycinylmethionine  Gly Met  transport via ABC system  periplasm, encoded by (HAOEBK_00181 and HAOEBK_00197 and HAOEBK_02624 and HAOEBK_02625 and HAOEBK_02626) or (HAOEBK_00197 and HAOEBK_00702 and HAOEBK_02624 and HAOEBK_02625 and HAOEBK_02626) or (HAOEBK_00197 and HAOEBK_02623 and HAOEBK_02624 and HAOEBK_02625 and HAOEBK_02626).
- ATP [cytosol] + Glycylphenylalanine [periplasm] + H2O [cytosol] => ADP [cytosol] + Glycylphenylalanine [cytosol] + H+ [cytosol] + Phosphate [cytosol]. L Glycinilphenylalanin  Gly Phe  transport via ABC system  periplasm, encoded by (HAOEBK_00181 and HAOEBK_00197 and HAOEBK_02624 and HAOEBK_02625 and HAOEBK_02626) or (HAOEBK_00197 and HAOEBK_00702 and HAOEBK_02624 and HAOEBK_02625 and HAOEBK_02626) or (HAOEBK_00197 and HAOEBK_02623 and HAOEBK_02624 and HAOEBK_02625 and HAOEBK_02626).
- ATP [cytosol] + L glycinylserine [periplasm] + H2O [cytosol] => ADP [cytosol] + L glycinylserine [cytosol] + H+ [cytosol] + Phosphate [cytosol]. L Glycinylserine  Gly Ser  transport via ABC system  periplasm, encoded by (HAOEBK_00181 and HAOEBK_00197 and HAOEBK_02624 and HAOEBK_02625 and HAOEBK_02626) or (HAOEBK_00197 and HAOEBK_00702 and HAOEBK_02624 and HAOEBK_02625 and HAOEBK_02626) or (HAOEBK_00197 and HAOEBK_02623 and HAOEBK_02624 and HAOEBK_02625 and HAOEBK_02626).
- ATP [cytosol] + H2O [cytosol] + L histidinylglycine [periplasm] => ADP [cytosol] + H+ [cytosol] + L histidinylglycine [cytosol] + Phosphate [cytosol]. L Histidinylglycine  His Gly  transport via ABC system  periplasm, encoded by (HAOEBK_00181 and HAOEBK_00197 and HAOEBK_02624 and HAOEBK_02625 and HAOEBK_02626) or (HAOEBK_00197 and HAOEBK_00702 and HAOEBK_02624 and HAOEBK_02625 and HAOEBK_02626) or (HAOEBK_00197 and HAOEBK_02623 and HAOEBK_02624 and HAOEBK_02625 and HAOEBK_02626).
- ATP [cytosol] + H2O [cytosol] + L histidinylhistidine [periplasm] => ADP [cytosol] + H+ [cytosol] + L histidinylhistidine [cytosol] + Phosphate [cytosol]. L Histidinylhistidine  His His  transport via ABC system  periplasm, encoded by (HAOEBK_00181 and HAOEBK_00197 and HAOEBK_02624 and HAOEBK_02625 and HAOEBK_02626) or (HAOEBK_00197 and HAOEBK_00702 and HAOEBK_02624 and HAOEBK_02625 and HAOEBK_02626) or (HAOEBK_00197 and HAOEBK_02623 and HAOEBK_02624 and HAOEBK_02625 and HAOEBK_02626).
- ATP [cytosol] + H2O [cytosol] + Leucylleucine [periplasm] => ADP [cytosol] + H+ [cytosol] + Leucylleucine [cytosol] + Phosphate [cytosol]. L leucylleucine  leuleu  transport via ABC system  periplasm, encoded by (HAOEBK_00181 and HAOEBK_00197 and HAOEBK_02624 and HAOEBK_02625 and HAOEBK_02626) or (HAOEBK_00197 and HAOEBK_00702 and HAOEBK_02624 and HAOEBK_02625 and HAOEBK_02626) or (HAOEBK_00197 and HAOEBK_02623 and HAOEBK_02624 and HAOEBK_02625 and HAOEBK_02626).
- ATP [cytosol] + H2O [cytosol] + Phenylacetaldehyde [periplasm] => ADP [cytosol] + H+ [cytosol] + Phenylacetaldehyde [cytosol] + Phosphate [cytosol]. Phenylacetaldehyde transport via ABC system  periplasm, encoded by HAOEBK_00527 or HAOEBK_01951.
- ATP [cytosol] + H2O [cytosol] + Phenylethyl alcohol [periplasm] => ADP [cytosol] + H+ [cytosol] + Phenylethyl alcohol [cytosol] + Phosphate [cytosol]. Phenylethylethanol abc transporter, encoded by HAOEBK_00527.
- ATP [cytosol] + H2O [cytosol] + Phenethylamine [periplasm] => ADP [cytosol] + H+ [cytosol] + Phenethylamine [cytosol] + Phosphate [cytosol]. Phenyl ethylamine transport via ABC system  periplasm, encoded by HAOEBK_01951.
- ATP [cytosol] + H2O [cytosol] + Siroheme [periplasm] => ADP [cytosol] + H+ [cytosol] + Phosphate [cytosol] + Siroheme [cytosol]. Siroheme transport via ABC system  periplasm to cytosol, encoded by HAOEBK_04902 and HAOEBK_04903 and HAOEBK_04904.
- ATP [cytosol] + H2O [cytosol] + Urea [periplasm] => ADP [cytosol] + H+ [cytosol] + Phosphate [cytosol] + Urea [cytosol]. Urea transport via ABC system (periplasm), encoded by (HAOEBK_04952 and HAOEBK_06216 and HAOEBK_06217 and HAOEBK_06253) or (HAOEBK_04952 and HAOEBK_04953 and HAOEBK_04954 and HAOEBK_04955 and HAOEBK_04956). Rhea 32803, 32804; MetaNetX MNXR105155.
- ATP [cytosol] + H2O [cytosol] + Pentanesulfonate [periplasm] => ADP [cytosol] + H+ [cytosol] + Pentanesulfonate [cytosol] + Phosphate [cytosol]. Pentanesulfonate transport via ABC system  periplasm, encoded by HAOEBK_01683 or (HAOEBK_01219 and HAOEBK_01220 and HAOEBK_01594). MetaNetX MNXR105297.